Pathway: Selenocompound metabolism - Acinetobacter baumannii MDR-ZJ06
KEGG pathway abz00450
Organism: Acinetobacter baumannii MDR-ZJ06 (Prokaryotes > Bacteria > other Gammaproteobacteria > Acinetobacter)
Genes are placed on KEGG's reference pathway by orthology. The organism may not use every step.
Class: Metabolism > Metabolism of other amino acids

## Reactions
L-Selenocysteine => L-Alanine + Hydrogen selenide. L-Selenocysteine + Reduced acceptor <=> Hydrogen selenide + L-Alanine + Acceptor (R03599, EC 4.4.1.16). Catalysed by cysteine desulfurase / selenocysteine lyase: ABZJ_01606.
Selenate => Adenylyl selenate. ATP + Selenate <=> Diphosphate + Adenylyl selenate (R04929, EC 2.7.7.4). Catalysed by sulfate adenylyltransferase subunit 1: cysN (ABZJ_01106); sulfate adenylyltransferase subunit 2: cysD (ABZJ_01105).
L-Selenocystathionine => Selenohomocysteine. L-Selenocystathionine + H2O <=> Selenohomocysteine + Ammonia + Pyruvate (R04941, EC 4.4.1.13). Catalysed by cysteine-S-conjugate beta-lyase: ABZJ_03464.
Selenohomocysteine => L-Selenomethionine. Selenohomocysteine + 5-Methyltetrahydropteroyltri-L-glutamate <=> L-Selenomethionine + Tetrahydropteroyltri-L-glutamate (R09365, EC 2.1.1.13, 2.1.1.14). Catalysed by 5-methyltetrahydrofolate--homocysteine methyltransferase: ABZJ_01074; 5-methyltetrahydropteroyltriglutamate--homocysteine methyltransferase: ABZJ_00712.
L-Selenomethionine => Selenomethionyl-tRNA(Met). ATP + L-Selenomethionine + tRNA(Met) <=> AMP + Diphosphate + Selenomethionyl-tRNA(Met) (R04773, EC 6.1.1.10). Catalysed by methionyl-tRNA synthetase: ABZJ_00779.
